Valine, leucine and isoleucine biosynthesis - Acinetobacter baumannii AB031
KEGG pathway abaa00290
Organism: Acinetobacter baumannii AB031 (Prokaryotes > Bacteria > other Gammaproteobacteria > Acinetobacter)
Derived from the reference map by orthology, which does not show that the pathway is active here.
Class: Metabolism > Amino acid metabolism

Valine/isoleucine biosynthesis, pyruvate => valine / 2-oxobutanoate => isoleucine (module M00019, complete in this genome):
(1) Pyruvate => (S)-2-Acetolactate. (S)-2-Acetolactate + CO2 <=> 2 Pyruvate (R00226, EC 2.2.1.6). Catalysed by acetolactate synthase I/II/III large subunit: IX88_04910, IX88_06795; acetolactate synthase I/III small subunit: IX88_04915.
(2) (S)-2-Acetolactate <=> 3-Hydroxy-3-methyl-2-oxobutanoic acid (R05071, EC 1.1.1.86). Catalysed by ketol-acid reductoisomerase: IX88_04920.
(3) 3-Hydroxy-3-methyl-2-oxobutanoic acid <=> (R)-2,3-Dihydroxy-3-methylbutanoate. (R)-2,3-Dihydroxy-3-methylbutanoate + NADP+ <=> 3-Hydroxy-3-methyl-2-oxobutanoic acid + NADPH + H+ (R04440, EC 1.1.1.86). Catalysed by ketol-acid reductoisomerase: IX88_04920.
Alternative to steps 2-3: (S)-2-Acetolactate => (R)-2,3-Dihydroxy-3-methylbutanoate. (R)-2,3-Dihydroxy-3-methylbutanoate + NADP+ <=> (S)-2-Acetolactate + NADPH + H+ (R04439, EC 1.1.1.86). Catalysed by ketol-acid reductoisomerase: IX88_04920.
(4) (R)-2,3-Dihydroxy-3-methylbutanoate => 3-Methyl-2-oxobutanoic acid. (R)-2,3-Dihydroxy-3-methylbutanoate <=> 3-Methyl-2-oxobutanoic acid + H2O (R04441, EC 4.2.1.9). Catalysed by dihydroxy-acid dehydratase: IX88_02070.
(5) 3-Methyl-2-oxobutanoic acid => L-Valine. L-Valine + 2-Oxoglutarate <=> 3-Methyl-2-oxobutanoic acid + L-Glutamate (R01214, EC 2.6.1.42). Catalysed by branched-chain amino acid aminotransferase: IX88_17700.
(6) New starting compound: 2-Oxobutanoate => (S)-2-Aceto-2-hydroxybutanoate. Pyruvate + 2-Oxobutanoate <=> (S)-2-Aceto-2-hydroxybutanoate + CO2 (R08648, EC 2.2.1.6). Catalysed by acetolactate synthase I/II/III large subunit: IX88_04910, IX88_06795; acetolactate synthase I/III small subunit: IX88_04915.
(7) (S)-2-Aceto-2-hydroxybutanoate <=> (R)-3-Hydroxy-3-methyl-2-oxopentanoate (R05069, EC 1.1.1.86). Catalysed by ketol-acid reductoisomerase: IX88_04920.
(8) (R)-3-Hydroxy-3-methyl-2-oxopentanoate <=> (R)-2,3-Dihydroxy-3-methylpentanoate. (R)-2,3-Dihydroxy-3-methylpentanoate + NADP+ <=> (R)-3-Hydroxy-3-methyl-2-oxopentanoate + NADPH + H+ (R05068, EC 1.1.1.86). Catalysed by ketol-acid reductoisomerase: IX88_04920.
(9) (R)-2,3-Dihydroxy-3-methylpentanoate => (S)-3-Methyl-2-oxopentanoic acid. (R)-2,3-Dihydroxy-3-methylpentanoate <=> (S)-3-Methyl-2-oxopentanoic acid + H2O (R05070, EC 4.2.1.9). Catalysed by dihydroxy-acid dehydratase: IX88_02070.
(10) (S)-3-Methyl-2-oxopentanoic acid => L-Isoleucine. L-Isoleucine + 2-Oxoglutarate <=> (S)-3-Methyl-2-oxopentanoic acid + L-Glutamate (R02199, EC 2.6.1.42). Catalysed by branched-chain amino acid aminotransferase: IX88_17700.

Leucine biosynthesis, 2-oxoisovalerate => 2-oxoisocaproate (module M00432, complete in this genome):
(1) 3-Methyl-2-oxobutanoic acid + Acetyl-CoA => alpha-Isopropylmalate. alpha-Isopropylmalate + CoA <=> Acetyl-CoA + 3-Methyl-2-oxobutanoic acid + H2O (R01213, EC 2.3.3.13). Catalysed by 2-isopropylmalate synthase: IX88_04665.
(2) alpha-Isopropylmalate <=> (2R,3S)-3-Isopropylmalate. alpha-Isopropylmalate <=> 2-Isopropylmaleate + H2O (R03968, EC 4.2.1.33). Catalysed by 3-isopropylmalate/(R)-2-methylmalate dehydratase large subunit: IX88_04370; 3-isopropylmalate/(R)-2-methylmalate dehydratase small subunit: IX88_04375. Then: (2R,3S)-3-Isopropylmalate <=> 2-Isopropylmaleate + H2O (R04001, EC 4.2.1.33). Catalysed by 3-isopropylmalate/(R)-2-methylmalate dehydratase large subunit: IX88_04370; 3-isopropylmalate/(R)-2-methylmalate dehydratase small subunit: IX88_04375.
(3) (2R,3S)-3-Isopropylmalate => 4-Methyl-2-oxopentanoate. (2R,3S)-3-Isopropylmalate + NAD+ <=> (2S)-2-Isopropyl-3-oxosuccinate + NADH + H+ (R04426, EC 1.1.1.85). Catalysed by 3-isopropylmalate dehydrogenase: IX88_04385. Then: 4-Methyl-2-oxopentanoate + CO2 <=> (2S)-2-Isopropyl-3-oxosuccinate (R01652). Non-enzymatic.

Isoleucine biosynthesis, pyruvate => 2-oxobutanoate (module M00535, partly present):
(1) Pyruvate => (R)-2-Methylmalate. Reaction R07399. No gene is listed for this step.
(2) (R)-2-Methylmalate => 2-Methylmaleate. (R)-2-Methylmalate <=> 2-Methylmaleate + H2O (R03896, EC 4.2.1.35). Catalysed by 3-isopropylmalate/(R)-2-methylmalate dehydratase large subunit: IX88_04370; 3-isopropylmalate/(R)-2-methylmalate dehydratase small subunit: IX88_04375.
(3) 2-Methylmaleate => D-erythro-3-Methylmalate. 2-Methylmaleate + H2O <=> D-erythro-3-Methylmalate (R03898, EC 4.2.1.35). Catalysed by 3-isopropylmalate/(R)-2-methylmalate dehydratase large subunit: IX88_04370; 3-isopropylmalate/(R)-2-methylmalate dehydratase small subunit: IX88_04375.
(4) D-erythro-3-Methylmalate => 2-Oxobutanoate. 2-Oxobutanoate + CO2 + NADH + H+ <=> D-erythro-3-Methylmalate + NAD+ (R00994, EC 1.1.1.85). Catalysed by 3-isopropylmalate dehydrogenase: IX88_04385.

Further reactions:
L-Threonine => 2-Oxobutanoate. L-Threonine <=> 2-Oxobutanoate + Ammonia (R00996, EC 4.3.1.19). Catalysed by threonine dehydratase: IX88_11755, IX88_17125.
3-Methyl-2-oxobutanoic acid <=> L-Valine. L-Valine + Pyruvate <=> 3-Methyl-2-oxobutanoic acid + L-Alanine (R01215, EC 2.6.1.66). Catalysed by alanine-synthesizing transaminase: IX88_09290.
L-Leucine <=> 4-Methyl-2-oxopentanoate. L-Leucine + 2-Oxoglutarate <=> 4-Methyl-2-oxopentanoate + L-Glutamate (R01090, EC 2.6.1.42). Catalysed by branched-chain amino acid aminotransferase: IX88_17700.

Modules complete in this genome:
Valine/isoleucine biosynthesis, pyruvate => valine / 2-oxobutanoate => isoleucine (M00019)
Isoleucine biosynthesis, threonine => 2-oxobutanoate => isoleucine (M00570)
Leucine biosynthesis, 2-oxoisovalerate => 2-oxoisocaproate (M00432)
